blankName (saracardoso/Metabolic_Models): Bile acid recycling
Organism: Homo sapiens
33 reactions and 16 genes.

1. MAR01847, EC 3.1.6.2
   H2O + sulfoglycolithocholate -> glycolithocholate + H+ + sulfate  (cytosol)
   Genes: STS
   Evidence: PMID 1606923, 10049998 Closed in the default model.

2. MAR01848, EC 6.2.1.7
   AMP + choloyl-CoA + PPi <-> ATP + cholate + CoA  (endoplasmic reticulum)
   Genes: SLC27A5 or SLC27A2
   Evidence: PMID 10749848, 10884298, 438652

3. MAR01875
   cholate [extracellular] + GSH [cytosol] + HCO3- [cytosol] <-> cholate [cytosol] + GSH [extracellular] + HCO3- [extracellular]
   Genes: SLC7A9 or SLCO1A2 or SLCO1B3
   Evidence: PMID 11076394, 11076396, 14579113

4. MAR01876
   glycocholate [extracellular] + GSH [cytosol] + HCO3- [cytosol] <-> glycocholate [cytosol] + GSH [extracellular] + HCO3- [extracellular]
   Genes: SLC7A9 or SLCO1A2 or SLCO1B3
   Evidence: PMID 11076394, 11076396, 14579113

5. MAR01868
   ATP [cytosol] + glycocholate [cytosol] + H2O [cytosol] -> ADP [cytosol] + glycocholate [extracellular] + H+ [cytosol] + Pi [cytosol]
   Genes: ABCB11 or ABCC3 or ABCC4 or SLC51A or SLC51B or ABCC11
   Evidence: PMID 12663868, 17404808, 11076396 Closed in the default model.

6. MAR01862
   glycocholate [extracellular] + Na+ [extracellular] -> glycocholate [cytosol] + Na+ [cytosol]
   Genes: SLC10A1 or SLC10A2
   Evidence: PMID 15297262 Closed in the default model.

7. MAR01863
   glycocholate [extracellular] + 2 Na+ [extracellular] -> glycocholate [cytosol] + 2 Na+ [cytosol]
   Genes: SLC10A1 or SLC10A2
   Evidence: PMID 11076396, 11819755, 17404808, 6384004 Closed in the default model.

8. MAR01883
   glutathionyl-leukotriene C4 [cytosol] + glycocholate [extracellular] + HCO3- [cytosol] -> glutathionyl-leukotriene C4 [extracellular] + glycocholate [cytosol] + HCO3- [extracellular]
   Genes: SLC7A9 or SLCO1A2 or SLCO1B3
   Evidence: PMID 11076394, 11076396, 14579113 Closed in the default model.

9. MAR01887
   chenodiol [extracellular] + HCO3- [cytosol] + S-glutathionyl-2-4-dinitrobenzene [cytosol] <-> chenodiol [cytosol] + HCO3- [extracellular] + S-glutathionyl-2-4-dinitrobenzene [extracellular]
   Genes: SLC7A9 or SLCO1A2 or SLCO1B3
   Evidence: PMID 11076394, 11076396, 14579113

10. MAR01853
   ATP [cytosol] + chenodiol [cytosol] + H2O [cytosol] -> ADP [cytosol] + chenodiol [extracellular] + H+ [cytosol] + Pi [cytosol]
   Genes: ABCC2 or ABCC1
   Evidence: PMID 14716480, 15209530, 15297262 Closed in the default model.

11. MAR01864
   chenodiol [extracellular] + 2 Na+ [extracellular] -> chenodiol [cytosol] + 2 Na+ [cytosol]
   Genes: SLC10A1 or SLC10A2
   Evidence: PMID 11076396, 11819755, 17404808, 6384004 Closed in the default model.

12. MAR01886
   chenodiol [extracellular] + glutathionyl-leukotriene C4 [cytosol] + HCO3- [cytosol] -> chenodiol [cytosol] + glutathionyl-leukotriene C4 [extracellular] + HCO3- [extracellular]
   Genes: SLC7A9 or SLCO1A2 or SLCO1B3
   Evidence: PMID 11076394, 11076396, 14579113 Closed in the default model.

13. MAR01893
   HCO3- [cytosol] + S-glutathionyl-2-4-dinitrobenzene [cytosol] + taurochenodeoxycholate [extracellular] <-> HCO3- [extracellular] + S-glutathionyl-2-4-dinitrobenzene [extracellular] + taurochenodeoxycholate [cytosol]
   Genes: SLC7A9 or SLCO1A2 or SLCO1B3
   Evidence: PMID 11076394, 11076396, 14579113

14. MAR01872
   ATP [cytosol] + H2O [cytosol] + taurochenodeoxycholate [cytosol] -> ADP [cytosol] + H+ [cytosol] + Pi [cytosol] + taurochenodeoxycholate [extracellular]
   Genes: ABCB11 or ABCC1 or ABCC3 or ABCC4 or SLC51A or SLC51B
   Evidence: PMID 12663868, 17404808, 11076396 Closed in the default model.

15. MAR01866
   2 Na+ [extracellular] + taurochenodeoxycholate [extracellular] -> 2 Na+ [cytosol] + taurochenodeoxycholate [cytosol]
   Genes: SLC10A1 or SLC10A2
   Evidence: PMID 11076396, 11819755, 17404808, 6384004 Closed in the default model.

16. MAR01879
   GSH [cytosol] + HCO3- [cytosol] + taurochenodeoxycholate [extracellular] -> GSH [extracellular] + HCO3- [extracellular] + taurochenodeoxycholate [cytosol]
   Genes: SLC7A9 or SLCO1A2 or SLCO1B3
   Evidence: PMID 11076394, 11076396, 14579113 Closed in the default model.

17. MAR01892
   glutathionyl-leukotriene C4 [cytosol] + HCO3- [cytosol] + taurochenodeoxycholate [extracellular] -> glutathionyl-leukotriene C4 [extracellular] + HCO3- [extracellular] + taurochenodeoxycholate [cytosol]
   Genes: SLC7A9 or SLCO1A2 or SLCO1B3
   Evidence: PMID 11076394, 11076396, 14579113 Closed in the default model.

18. MAR01894
   HCO3- [cytosol] + S-glutathionyl-ethacrynic acid [cytosol] + taurochenodeoxycholate [extracellular] -> HCO3- [extracellular] + S-glutathionyl-ethacrynic acid [extracellular] + taurochenodeoxycholate [cytosol]
   Genes: SLC7A9 or SLCO1A2 or SLCO1B3
   Evidence: PMID 11076394, 11076396, 14579113 Closed in the default model.

19. MAR01888
   chenodiol [extracellular] + HCO3- [cytosol] + S-glutathionyl-ethacrynic acid [cytosol] -> chenodiol [cytosol] + HCO3- [extracellular] + S-glutathionyl-ethacrynic acid [extracellular]
   Genes: SLC7A9 or SLCO1A2 or SLCO1B3
   Evidence: PMID 11076394, 11076396, 14579113 Closed in the default model.

20. MAR01884
   glycocholate [extracellular] + HCO3- [cytosol] + S-glutathionyl-2-4-dinitrobenzene [cytosol] -> glycocholate [cytosol] + HCO3- [extracellular] + S-glutathionyl-2-4-dinitrobenzene [extracellular]
   Genes: SLC7A9 or SLCO1A2 or SLCO1B3
   Evidence: PMID 11076394, 11076396, 14579113 Closed in the default model.

21. MAR01885
   glycocholate [extracellular] + HCO3- [cytosol] + S-glutathionyl-ethacrynic acid [cytosol] -> glycocholate [cytosol] + HCO3- [extracellular] + S-glutathionyl-ethacrynic acid [extracellular]
   Genes: SLC7A9 or SLCO1A2 or SLCO1B3
   Evidence: PMID 11076394, 11076396, 14579113 Closed in the default model.

22. MAR01880
   cholate [extracellular] + glutathionyl-leukotriene C4 [cytosol] + HCO3- [cytosol] -> cholate [cytosol] + glutathionyl-leukotriene C4 [extracellular] + HCO3- [extracellular]
   Genes: SLC7A9 or SLCO1A2 or SLCO1B3
   Evidence: PMID 11076394, 11076396, 14579113 Closed in the default model.

23. MAR01881
   cholate [extracellular] + HCO3- [cytosol] + S-glutathionyl-2-4-dinitrobenzene [cytosol] -> cholate [cytosol] + HCO3- [extracellular] + S-glutathionyl-2-4-dinitrobenzene [extracellular]
   Genes: SLC7A9 or SLCO1A2 or SLCO1B3
   Evidence: PMID 11076394, 11076396, 14579113 Closed in the default model.

24. MAR01882
   cholate [extracellular] + HCO3- [cytosol] + S-glutathionyl-ethacrynic acid [cytosol] -> cholate [cytosol] + HCO3- [extracellular] + S-glutathionyl-ethacrynic acid [extracellular]
   Genes: SLC7A9 or SLCO1A2 or SLCO1B3
   Evidence: PMID 11076394, 11076396, 14579113 Closed in the default model.

25. MAR01896
   ATP [cytosol] + bilirubin-bisglucuronoside [cytosol] + H2O [cytosol] -> ADP [cytosol] + bilirubin-bisglucuronoside [extracellular] + H+ [cytosol] + Pi [cytosol]
   Genes: ABCC2 or ABCC1 or ABCC3
   Evidence: PMID 16983557, 16847695 Closed in the default model.

26. MAR01865
   2 Na+ [extracellular] + taurocholate [extracellular] -> 2 Na+ [cytosol] + taurocholate [cytosol]
   Genes: SLC10A1 or SLC10A2
   Evidence: PMID 11076396, 11819755, 17404808, 6384004 Closed in the default model.

27. MAR01870
   ATP [cytosol] + H2O [cytosol] + taurocholate [cytosol] -> ADP [cytosol] + H+ [cytosol] + Pi [cytosol] + taurocholate [extracellular]
   Genes: ABCB11 or ABCC3 or ABCC4 or SLC51A or SLC51B or ABCC11
   Evidence: PMID 12663868, 17404808, 11076396 Closed in the default model.

28. MAR01877
   GSH [cytosol] + HCO3- [cytosol] + taurocholate [extracellular] -> GSH [extracellular] + HCO3- [extracellular] + taurocholate [cytosol]
   Genes: SLC7A9 or SLCO1A2 or SLCO1B3
   Evidence: PMID 11076394, 11076396, 14579113 Closed in the default model.

29. MAR01889
   glutathionyl-leukotriene C4 [cytosol] + HCO3- [cytosol] + taurocholate [extracellular] -> glutathionyl-leukotriene C4 [extracellular] + HCO3- [extracellular] + taurocholate [cytosol]
   Genes: SLC7A9 or SLCO1A2 or SLCO1B3
   Evidence: PMID 11076394, 11076396, 14579113 Closed in the default model.

30. MAR01890
   HCO3- [cytosol] + S-glutathionyl-2-4-dinitrobenzene [cytosol] + taurocholate [extracellular] -> HCO3- [extracellular] + S-glutathionyl-2-4-dinitrobenzene [extracellular] + taurocholate [cytosol]
   Genes: SLC7A9 or SLCO1A2 or SLCO1B3
   Evidence: PMID 11076394, 11076396, 14579113 Closed in the default model.

31. MAR01891
   HCO3- [cytosol] + S-glutathionyl-ethacrynic acid [cytosol] + taurocholate [extracellular] -> HCO3- [extracellular] + S-glutathionyl-ethacrynic acid [extracellular] + taurocholate [cytosol]
   Genes: SLC7A9 or SLCO1A2 or SLCO1B3
   Evidence: PMID 11076394, 11076396, 14579113 Closed in the default model.

32. MAR01867
   glycochenodeoxycholate [extracellular] + 2 Na+ [extracellular] -> glycochenodeoxycholate [cytosol] + 2 Na+ [cytosol]
   Genes: SLC10A1 or SLC10A2
   Evidence: PMID 11076396, 11819755, 17404808, 6384004 Closed in the default model.

33. MAR01874
   ATP [cytosol] + glycochenodeoxycholate [cytosol] + H2O [cytosol] -> ADP [cytosol] + glycochenodeoxycholate [extracellular] + H+ [cytosol] + Pi [cytosol]
   Genes: ABCB11 or ABCC3 or ABCC4 or SLC51A or SLC51B
   Evidence: PMID 12663868, 17404808, 11076396 Closed in the default model.